A KEGG organism pathway
Organism: Helicobacter pylori SouthAfrica20 (Prokaryotes > Bacteria > Campylobacterota > Helicobacter)
Projected from a reference pathway through KEGG orthologs, so not all of it need apply to this organism.

Genes
  HPSA20_1496: cyclophilin type peptidyl-prolyl cis-trans isomerase/CLD family protein [K03767; EC 5.2.1.8]

This pathway is Viral life cycle - HIV-1 - Helicobacter pylori SouthAfrica20.
KEGG pathway hpys03250
Class: Genetic Information Processing > Information processing in viruses
